Reactions with no subsystem in Cloacibacterium normanense (part 1 of 2)
Subsystem of 237258.0 (lanl/friendlyNets), a genome-scale metabolic model of Cloacibacterium normanense. It holds 220 reactions and 167 genes.

reaction | equation | compartment | EC | gene rule | PMID
FACOAL160(ISO) | fa6 + ATP + CoA -> AMP + fa6coa + PPi | cytosol | 6.2.1.3 | EB819_RS00555 or EB819_RS04805 | -
[Acyl-carrier-protein] acetyltransferase | Myristoyl-ACP + CoA <-> Myristoyl-CoA + ACP | cytosol | - | fabD | -
stearyl-ACP:[acyl-carrier-protein] transferase | Octodecanoyl-ACP + CoA + H+ <-> strcoa + ACP | cytosol | 2.3.1.3 | fabD | -
acyl-[acyl-carrier-protein] synthetase  (n-C16:1) | hexadecenoate + ATP + ACP -> Hexadecenoyl-ACP + PPi + AMP + 2 H+ | cytosol | 6.2.1.20 | EB819_RS09150 | -
laurate-[acyl-carrier-protein] ligase | ddca + ATP + ACP -> PPi + AMP + H+ + Dodecanoyl-ACP | cytosol | 6.2.1.20 | EB819_RS09150 | -
glycerol-3-phosphate acyltransferase (C12:0) | Glycerol-3-phosphate + Dodecanoyl-ACP -> 1-dodecanoyl-sn-glycerol 3-phosphate + ACP | cytosol | 2.3.1.15 | EB819_RS09150 | -
acyl-[acyl-carrier-protein] synthetase  (n-C14:1) | tetradecenoate + ATP + ACP -> PPi + AMP + 2 H+ + Tetradecenoyl-ACP | cytosol | 6.2.1.20 | EB819_RS09150 | -
glycerol-3-phosphate acyltransferase (C14:1) | Tetradecenoyl-ACP + 2 H+ + Glycerol-3-phosphate -> 1-tetradec-7-enoyl-sn-glycerol 3-phosphate + ACP | cytosol | 2.3.1.15 | EB819_RS09150 | -
biomass | 0.00280616 Siroheme + 0.00280616 Spermidine + 0.0311453 Phosphatidylglycerol dioctadecanoyl + 0.00280616 Sulfate + 0.0250106 core oligosaccharide lipid A + 0.0311453 Stearoylcardiolipin (B. subtilis) + 0.00280616 Calomide + 0.00280616 Tetrahydrofolate + 0.00280616 Ubiquinone-8 + 0.00280616 Heme + 0.00280616 Fe2+ + 0.0250106 Peptidoglycan polymer (n subunits) + 0.00280616 Menaquinone 8 + 0.00280616 Riboflavin + 0.00280616 NAD + 40.1102 ATP + 0.219088 L-Glutamate + 0.0908319 UTP + 0.00280616 FMN + 0.00280616 CoA + 0.0311453 phosphatidylethanolamine dioctadecanoyl + 0.427934 L-Alanine + DNA replication + 0.00280616 Mn2+ + 0.00280616 Zn2+ + 0.211073 L-Threonine + 0.00280616 10-Formyltetrahydrofolate + 0.00280616 Pyridoxal phosphate + 0.00280616 BIOT + 0.00280616 ACP + 0.246697 L-Arginine + 0.00280616 S-Adenosyl-L-methionine + 0.0157642 TTP + Protein biosynthesis + 0.135407 GTP + 0.375389 L-Leucine + 0.00280616 GSH + 0.00280616 Co2+ + 0.00280616 Cu2+ + 0.200831 L-Aspartate + 0.184355 L-Proline + 0.0841036 CTP + 0.00280616 2-Demethylmenaquinone 8 + 0.241799 L-Isoleucine + 0.219088 L-Glutamine + 0.00280616 NADP + 0.00280616 5-Methyltetrahydrofolate + 0.00280616 Ca2+ + 0.50987 Glycine + 0.154519 L-Phenylalanine + RNA transcription + 0.00280616 Putrescine + 0.0162769 dCTP + 0.200831 L-Asparagine + 0.127801 L-Methionine + 0.00280616 UDP-N-acetylglucosamine + 0.0157642 dATP + 0.00280616 Cl- + 0.352233 L-Valine + 0.0250106 Bactoprenyl diphosphate + 0.120677 L-Tyrosine + 0.0472019 L-Tryptophan + 0.0162769 dGTP + 0.00280616 fe3 + 0.0761465 L-Cysteine + 0.00280616 TPP + 0.0792636 L-Histidine + 35.5403 H2O + 0.00280616 FAD + 0.179456 L-Serine + 0.00280616 K+ + 0.285438 L-Lysine + 0.00280616 Mg -> Biomass + 0.00280616 Dimethylbenzimidazole + 0.00280616 apo-ACP + 40 ADP + 40 H+ + 0.4846 PPi + 39.9972 Phosphate + 0.0250106 Peptidoglycan polymer (n-1 subunits) + 0.00280616 Cobinamide | cytosol | - | - | -
Peptidoglycan subunit synthesis | Peptidoglycan polymer (n-1 subunits) + Undecaprenyl-diphospho-N-acetylmuramoyl--N-acetylglucosamine-L-ala-D-glu-meso-2-6-diaminopimeloyl-D-ala-D-ala <-> Bactoprenyl diphosphate + Peptidoglycan polymer (n subunits) | cytosol | - | EB819_RS11055 | -
DNA replication | -> DNA replication | cytosol | - | EB819_RS10455 or (topA and dnaA and EB819_RS04660 and dnaE and gyrB and priA and holA and gyrA and dnaN and EB819_RS02760 and dnaX) or dnaG | -
aminopeptidase | gly-asp-L + H2O <-> Glycine + L-Aspartate | cytosol | 3.4.13.18 | map or EB819_RS06915 or EB819_RS06915 | -
Gly-Phe aminopeptidase | Gly-Phe + H2O <-> L-Phenylalanine + Glycine | cytosol | 3.4.11.2 | map or EB819_RS06915 or EB819_RS06915 | -
aminopeptidase | L-alanylglycine + H2O <-> L-Alanine + Glycine | cytosol | 3.4.13.18 | map or EB819_RS06915 or EB819_RS06915 | -
Gly-Try aminopeptidase | Gly-Tyr + H2O <-> L-Tyrosine + Glycine | cytosol | 3.4.11.2 | map or EB819_RS06915 or EB819_RS06915 | -
aminopeptidase | Gly-Gln + H2O <-> Glycine + L-Glutamine | cytosol | 3.4.13.18 | map or EB819_RS06915 or EB819_RS06915 | -
Gly-Cys aminopeptidase | Gly-Cys + H2O <-> Glycine + L-Cysteine | cytosol | 3.4.11.2 | map or EB819_RS06915 or EB819_RS06915 | -
methionyl aminopeptidase | gly-glu-L + H2O <-> L-Glutamate + Glycine | cytosol | - | map or EB819_RS06915 or EB819_RS06915 | -
10-Formyltetrahydrofolate:L-glutamate ligase (ADP-forming) | L-Glutamate + 10-Formyltetrahydrofolate + ATP -> 10-Formyl-THF-L-glutamate + ADP + Phosphate + H+ | cytosol | 6.3.2.12, 6.3.2.17 | EB819_RS10980 and EB819_RS10980 | -
methionyl aminopeptidase | ala-L-glu-L + H2O <-> L-Glutamate + L-Alanine | cytosol | - | map or EB819_RS06915 or EB819_RS06915 | -
gamma-glutamyltranspeptidase family protein | L-Glutamate + H+ + L-3-Cyanoalanine -> gamma-Glutamyl-3-aminopropiononitrile + H2O + CO2 | cytosol | 2.3.2.2 | ggt | -
methionyl aminopeptidase | ala-L-Thr-L + H2O <-> L-Threonine + L-Alanine | cytosol | - | map or EB819_RS06915 or EB819_RS06915 | -
aminopeptidase | Ala-Gln + H2O <-> L-Alanine + L-Glutamine | cytosol | 3.4.13.18 | map or EB819_RS06915 or EB819_RS06915 | -
aminopeptidase | ala-L-asp-L + H2O <-> L-Alanine + L-Aspartate | cytosol | 3.4.13.18 | map or EB819_RS06915 or EB819_RS06915 | -
aminopeptidase | Ala-His + H2O <-> L-Alanine + L-Histidine | cytosol | 3.4.13.18 | map or EB819_RS06915 or EB819_RS06915 | -
methionyl aminopeptidase | met-L-ala-L + H2O + H+ <-> L-Alanine + L-Methionine | cytosol | - | map or EB819_RS06915 or EB819_RS06915 | -
aminopeptidase | Gly-Met + H2O <-> Glycine + L-Methionine | cytosol | 3.4.13.18 | map or EB819_RS06915 or EB819_RS06915 | -
Gly-Leu aminopeptidase | Gly-Leu + H2O <-> Glycine + L-Leucine | cytosol | 3.4.11.2 | map or EB819_RS06915 or EB819_RS06915 | -
methionyl aminopeptidase | gly-asn-L + H2O <-> Glycine + L-Asparagine | cytosol | - | map or EB819_RS06915 or EB819_RS06915 | -
O-Succinyl-L-homoserine succinate-lyase (adding cysteine) | Succinate + H+ + Cystathionine <-> L-Cysteine + O-Succinyl-L-homoserine | cytosol | 2.5.1.48 | EB819_RS09370 | -
O-Succinylbenzoyl-CoA 1,4-dihydroxy-2-naphthoate-lyase | Succinylbenzoyl-CoA -> CoA + 1-4-Dihydroxy-2-naphthoate | cytosol | 4.1.3.36 | EB819_RS05540 | -
1-tetradecanoyl-sn-glycerol 3-phosphate O-acyltransferase (n-C14:0) | 1-tetradecanoyl-sn-glycerol 3-phosphate + H+ + Myristoyl-ACP -> 1,2-ditetradecanoyl-sn-glycerol 3-phosphate + ACP | cytosol | 2.3.1.51 | EB819_RS00490 | -
CDP-diacylglycerol synthetase (n-C14:0) | CTP + 1,2-ditetradecanoyl-sn-glycerol 3-phosphate -> PPi + H+ + CDP-1,2-ditetradecanoylglycerol | cytosol | 2.7.7.41 | EB819_RS12005 | -
Phosphatidylserine syntase (n-C14:0) | CDP-1,2-ditetradecanoylglycerol + L-Serine -> phosphatidylserine ditetradecanoyl + CMP + 2 H+ | cytosol | 2.7.8.8 | EB819_RS08895 | -
Phosphatidylserine decarboxylase (n-C14:0) | 2 H+ + phosphatidylserine ditetradecanoyl -> phosphatidylethanolamine ditetradecanoyl + CO2 | cytosol | 4.1.1.65 | EB819_RS12010 | -
diacylglycerol kinase (n-C14:1) | 1,2-Diacyl-sn-glycerol ditetradec-7-enoyl + ATP -> 1,2-ditetradec-7-enoyl-sn-glycerol 3-phosphate + ADP | cytosol | 2.7.1.107 | EB819_RS05335 | -
CDP-diacylglycerol synthetase (n-C14:1) | CTP + 1,2-ditetradec-7-enoyl-sn-glycerol 3-phosphate -> CDP-1,2-ditetradec-7-enoylglycerol + PPi + H+ | cytosol | 2.7.7.41 | EB819_RS12005 | -
Phosphatidylserine syntase (n-C14:1) | L-Serine + CDP-1,2-ditetradec-7-enoylglycerol -> CMP + 2 H+ + phosphatidylserine ditetradec-7-enoyl | cytosol | 2.7.8.8 | EB819_RS08895 | -
Phosphatidylserine decarboxylase (n-C14:1) | phosphatidylserine ditetradec-7-enoyl + 2 H+ -> phosphatidylethanolamine ditetradec-7-enoyl + CO2 | cytosol | 4.1.1.65 | EB819_RS12010 | -
anteisoheptadecanoyl-Diacylglycerol kinase | 1,2-Dianteisoheptadecanoyl-sn-glycerol + ATP <-> 1,2-dianteisoheptadecanoyl-sn-glycerol 3-phosphate + ADP | cytosol | 2.7.1.107 | EB819_RS05335 | -
anteisoheptadecanoyl-phosphatidate cytidylyltransferase | CTP + 1,2-dianteisoheptadecanoyl-sn-glycerol 3-phosphate -> PPi + H+ + CDP-1,2-dianteisoheptadecanoylglycerol | cytosol | 2.7.7.41 | EB819_RS12005 | -
anteisoheptadecanoyl-CDPdiacylglycerol-serine O-phosphatidyltransferase | CDP-1,2-dianteisoheptadecanoylglycerol + L-Serine -> Dianteisoheptadecanoylphosphatidylserine + CMP + 2 H+ | cytosol | 2.7.8.8 | EB819_RS08895 | -
anteisoheptadecanoyl-phosphatidylserine decarboxylase | 2 H+ + Dianteisoheptadecanoylphosphatidylserine -> Dianteisoheptadecanoylphosphatidylethanolamine + CO2 | cytosol | 4.1.1.65 | EB819_RS12010 | -
6-methyl-trans-oct-2-enoyl-ACP:NAD+ oxidoreductase (A-specific) | 6-methyl-trans-oct-2-enoyl-ACP + NADH + H+ -> 6-methyl-octanoyl-ACP + NAD | cytosol | 1.3.1.0 | EB819_RS06120 or EB819_RS05225 | -
5-methyl-3-hydroxy-hexanoyl-ACP hydro-lyase | 5-methyl-3-hydroxy-hexanoyl-ACP <-> 5-methyl-trans-hex-2-enoyl-ACP + H2O | cytosol | 4.2.1.0 | EB819_RS06965 | -
5-methyl-trans-hex-2-enoyl-ACP:NAD+ oxidoreductase (A-specific) | NADH + H+ + 5-methyl-trans-hex-2-enoyl-ACP -> 5-methyl-hexanoyl-ACP + NAD | cytosol | 1.3.1.0 | EB819_RS06120 or EB819_RS05225 | -
Glycerophosphodiester phosphodiesterase (Glycerophosphoglycerol) | Glycerophosphoglycerol + H2O -> Glycerol-3-phosphate + Glycerol + H+ | cytosol | 3.1.4.46 | EB819_RS03030 | -
Glycerophosphodiester phosphodiesterase (Glycerophosphoserine) | Glycerophosphoserine + H2O <-> L-Serine + H+ + Glycerol-3-phosphate | cytosol | 3.1.4.46 | EB819_RS03030 | -
isohexadecanoyl-CDPdiacylglycerol-serine O-phosphatidyltransferase | CDP-1,2-diisohexadecanoylglycerol + L-Serine -> Diisohexadecanoylphosphatidylserine + CMP + 2 H+ | cytosol | 2.7.8.8 | EB819_RS08895 | -
isohexadecanoyl-phosphatidylserine decarboxylase | 2 H+ + Diisohexadecanoylphosphatidylserine -> Diisohexadecanoylphosphatidylethanolamine + CO2 | cytosol | 4.1.1.65 | EB819_RS12010 | -
isotetradecanoyl-CDPdiacylglycerol-serine O-phosphatidyltransferase | CDP-1,2-diisotetradecanoylglycerol + L-Serine -> Diisotetradecanoylphosphatidylserine + CMP + 2 H+ | cytosol | 2.7.8.8 | EB819_RS08895 | -
isotetradecanoyl-phosphatidylserine decarboxylase | 2 H+ + Diisotetradecanoylphosphatidylserine -> Diisotetradecanoylphosphatidylethanolamine + CO2 | cytosol | 4.1.1.65 | EB819_RS12010 | -
L-Serine hydro-lyase (adding homocysteine) | Homocysteine + L-Serine <-> Cystathionine + H2O | cytosol | 4.2.1.22 | EB819_RS05430 or EB819_RS07445 | -
Phosphatidylserine syntase (n-C16:1) | CDP-1,2-dihexadec-9-enoylglycerol + L-Serine -> phosphatidylserine dihexadec-9-enoyl + CMP + 2 H+ | cytosol | 2.7.8.8 | EB819_RS08895 | -
Phosphatidylserine decarboxylase (n-C16:1) | 2 H+ + phosphatidylserine dihexadec-9-enoyl -> phosphatidylethanolamine dihexadec-9enoyl + CO2 | cytosol | 4.1.1.65 | EB819_RS12010 | -
anteisopentadecanoyl-CDPdiacylglycerol-serine O-phosphatidyltransferase | CDP-1,2-dianteisopentadecanoylglycerol + L-Serine -> Dianteisopentadecanoylphosphatidylserine + CMP + 2 H+ | cytosol | 2.7.8.8 | EB819_RS08895 | -
anteisopentadecanoyl-phosphatidylserine decarboxylase | 2 H+ + Dianteisopentadecanoylphosphatidylserine -> Dianteisopentadecanoylphosphatidylethanolamine + CO2 | cytosol | 4.1.1.65 | EB819_RS12010 | -
Phosphatidylserine syntase (n-C18:0) | L-Serine + CDP-1,2-dioctadecanoylglycerol -> CMP + 2 H+ + phosphatidylserine dioctadecanoyl | cytosol | 2.7.8.8 | EB819_RS08895 | -
Phosphatidylserine decarboxylase (n-C18:0) | phosphatidylserine dioctadecanoyl + 2 H+ -> phosphatidylethanolamine dioctadecanoyl + CO2 | cytosol | 4.1.1.65 | EB819_RS12010 | -
Phosphatidylserine syntase (n-C12:0) | L-Serine + CDP-1,2-didodecanoylglycerol -> CMP + 2 H+ + phosphatidylserine didodecanoyl | cytosol | 2.7.8.8 | EB819_RS08895 | -
Phosphatidylserine decarboxylase (n-C12:0) | phosphatidylserine didodecanoyl + 2 H+ -> phosphatidylethanolamine didodecanoyl + CO2 | cytosol | 4.1.1.65 | EB819_RS12010 | -
isopentadecanoyl-CDPdiacylglycerol-serine O-phosphatidyltransferase | CDP-1,2-diisopentadecanoylglycerol + L-Serine -> CMP + 2 H+ + Diisopentadecanoylphosphatidylserine | cytosol | 2.7.8.8 | EB819_RS08895 | -
isopentadecanoyl-phosphatidylserine decarboxylase | Diisopentadecanoylphosphatidylserine + 2 H+ -> Diisopentadecanoylphosphatidylethanolamine + CO2 | cytosol | 4.1.1.65 | EB819_RS12010 | -
isoheptadecanoyl-CDPdiacylglycerol-serine O-phosphatidyltransferase | CDP-1,2-diisoheptadecanoylglycerol + L-Serine -> Diisoheptadecanoylphosphatidylserine + CMP + 2 H+ | cytosol | 2.7.8.8 | EB819_RS08895 | -
isoheptadecanoyl-phosphatidylserine decarboxylase | 2 H+ + Diisoheptadecanoylphosphatidylserine -> Diisoheptadecanoylphosphatidylethanolamine + CO2 | cytosol | 4.1.1.65 | EB819_RS12010 | -
Phosphatidylserine syntase (n-C18:1) | L-Serine + CDP-1,2-dioctadec-11-enoylglycerol -> phosphatidylserine dioctadec-11-enoyl + CMP + 2 H+ | cytosol | 2.7.8.8 | EB819_RS08895 | -
Phosphatidylserine decarboxylase (n-C18:1) | 2 H+ + phosphatidylserine dioctadec-11-enoyl -> phosphatidylethanolamine dioctadec-11-enoyl + CO2 | cytosol | 4.1.1.65 | EB819_RS12010 | -
Phosphatidylserine syntase (n-C16:0) | L-Serine + CDP-1,2-dihexadecanoylglycerol -> CMP + 2 H+ + phosphatidylserine dihexadecanoyl | cytosol | 2.7.8.8 | EB819_RS08895 | -
Phosphatidylserine decarboxylase (n-C16:0) | phosphatidylserine dihexadecanoyl + 2 H+ -> phosphatidylethanolamine dihexadecanoyl + CO2 | cytosol | 4.1.1.65 | EB819_RS12010 | -
glycerol-3-phosphate acyltransferase (C16:0) | Palmitoyl-ACP + 2 H+ + Glycerol-3-phosphate -> 1-hexadecanoyl-sn-glycerol 3-phosphate + ACP | cytosol | 2.3.1.15 | EB819_RS09150 | -
Phosphatidylglycerol synthase (n-C18:0) | Glycerol-3-phosphate + CDP-1,2-dioctadecanoylglycerol -> CMP + Phosphatidylglycerophosphate dioctadecanoyl | cytosol | 2.7.8.5 | - | -
phosphatidylglycerol phosphate phosphatase (n-C18:0) | Phosphatidylglycerophosphate dioctadecanoyl + H2O -> Phosphate + H+ + Phosphatidylglycerol dioctadecanoyl | cytosol | 3.1.3.27 | - | -
stearoyl-cardiolipin synthase | 2 Phosphatidylglycerol dioctadecanoyl -> Glycerol + Stearoylcardiolipin (B. subtilis) | cytosol | - | - | -
NADH dehydrogenase (menaquinone-8 & 0 protons) | Menaquinone 8 + NADH + H+ -> Menaquinol 8 + NAD | cytosol | 1.6.5.3 | EB819_RS07300 or EB819_RS01295 | -
7-methyl-3-hydroxy-octanoyl-ACP hydro-lyase | 7-methyl-3-hydroxy-octanoyl-ACP <-> H2O + 7-methyl-trans-oct-2-enoyl-ACP | cytosol | 4.2.1.0 | EB819_RS06965 | -
7-methyl-trans-oct-2-enoyl-ACP:NAD+ oxidoreductase (A-specific) | NADH + 7-methyl-trans-oct-2-enoyl-ACP + H+ -> NAD + 7-methyl-octanoyl-ACP | cytosol | 1.3.1.0 | EB819_RS06120 or EB819_RS05225 | -
12-methyl-trans-tetra-dec-2-enoyl-ACP:NAD+ oxidoreductase (A-specific) | 12-methyl-trans-tetra-dec-2-enoyl-ACP + NADH + H+ -> 12-methyl-tetra-decanoyl-ACP + NAD | cytosol | 1.3.1.0 | EB819_RS06120 or EB819_RS05225 | -
dihydroorotic acid (menaquinone-8) | S-Dihydroorotate + Menaquinone 8 -> Orotate + Menaquinol 8 | cytosol | 1.3.3.1 | EB819_RS11695 | -
arsenate reductase | 2 GSH + Arsenate + H+ <-> Oxidized glutathione + Arsenite + H2O | cytosol | - | EB819_RS06425 | -
ATP:L-selenomethione S-adenosyltransferase | Selenomethionine + H2O + ATP -> Se-Adenosylselenomethionine + Phosphate + PPi + H+ | cytosol | 2.5.1.6 | metK | -
NAD kinase (dTTP) | TTP + NAD -> dTDP + NADP + H+ | cytosol | 2.7.1.23 | EB819_RS11560 | -
palmitoyl-lipoteichoic acid synthesis (n=24), linked, N-acetylglucosamine substituted | Palmitoyllipoteichoic acid (n=24), linked, unsubstituted + 24 UDP-N-acetylglucosamine <-> Palmitoyllipoteichoic acid (n=24), linked, N-acetyl-D-glucosamine + 24 UDP | cytosol | 2.7.8.- | WP_069800216.1 | -
methionyl aminopeptidase | gly-pro-L + H2O -> L-Proline + Glycine | cytosol | - | map or EB819_RS06915 or EB819_RS06915 | -
FACOAL150(anteiso) | fa4 + ATP + CoA -> fa4coa + PPi + AMP | cytosol | 6.2.1.3 | EB819_RS00555 or EB819_RS04805 | -
N-Acetyl-D-glucosamine(anhydrous)N-Acetylmuramyl-tetrapeptide beta -1,4-N-acetylglucosaminidase | N-Acetyl-D-glucosamine(anhydrous)N-Acetylmuramyl-tetrapeptide + H2O <-> N-Acetyl-D-glucosamine + 1,6-anhydrous-N-Acetylmuramyl-tetrapeptide | cytosol | - | EB819_RS09560 | -
anhydrous-N-Acetylmuramyl-tetrapeptide amidase | H2O + 1,6-anhydrous-N-Acetylmuramyl-tetrapeptide <-> L-alanine-D-glutamate-meso-2,6-diaminoheptanedioate-D-alanine + 1,6-anhydrous-N-Acetylmuramate | cytosol | - | EB819_RS12390 or EB819_RS06700 | -
N-Acetyl-D-glucosamine(anhydrous)N-Acetylmuramyl-tetrapeptide amidase | H2O + N-Acetyl-D-glucosamine(anhydrous)N-Acetylmuramyl-tetrapeptide <-> L-alanine-D-glutamate-meso-2,6-diaminoheptanedioate-D-alanine + N-Acetyl-D-glucosamine(anhydrous)N-Acetylmuramic acid | cytosol | - | EB819_RS12390 or EB819_RS06700 | -
N-Acetyl-D-glucosamine(anhydrous)N-Acetylmuramyl-tripeptide amidase | N-Acetyl-D-glucosamine(anhydrous)N-Acetylmuramyl-tripeptide + H2O <-> L-alanine-D-glutamate-meso-2,6-diaminoheptanedioate + N-Acetyl-D-glucosamine(anhydrous)N-Acetylmuramic acid | cytosol | - | EB819_RS12390 or EB819_RS06700 | -
anhydrous-N-Acetylmuramyl-tripeptide amidase | 1,6-anhydrous-N-Acetylmuramyl-tripeptide + H2O <-> L-alanine-D-glutamate-meso-2,6-diaminoheptanedioate + 1,6-anhydrous-N-Acetylmuramate | cytosol | - | EB819_RS12390 or EB819_RS06700 | -
1,6-anhydrous-N-Acetylmuramate kinase | 1,6-anhydrous-N-Acetylmuramate + H2O + ATP -> MurNAc 6-phosphate + ADP | cytosol | - | EB819_RS02745 | -
pyruvate ferredoxin oxidoreductase | Reducedferredoxin + CO2 + Acetyl-CoA + H+ <-> Oxidizedferredoxin + CoA + Pyruvate | cytosol | 1.2.7.1 | nifJ | -
UTP:pyruvate 2-O-phosphotransferase | UTP + Pyruvate -> UDP + Phosphoenolpyruvate + H+ | cytosol | 2.7.1.40 | pyk | -
CTP:pyruvate 2-O-phosphotransferase | Pyruvate + CTP -> Phosphoenolpyruvate + H+ + CDP | cytosol | 2.7.1.40 | pyk | -
2-Acetolactate pyruvate-lyase (carboxylating) | Pyruvate + 2-Hydroxyethyl-ThPP -> TPP + ALCTT | cytosol | 2.2.1.6 | - | -
(S)-2-Aceto-2-hydroxybutanoate pyruvate-lyase (carboxylating) | 2-Oxobutyrate + 2-Hydroxyethyl-ThPP <-> TPP + 2-Aceto-2-hydroxybutanoate | cytosol | 2.2.1.6 | ilvN and ilvB | -
isopentadecanoyl-Diacylglycerol kinase | 1,2-Diisopentadecanoyl-sn-glycerol + ATP <-> 1,2-diisopentadecanoyl-sn-glycerol 3-phosphate + ADP | cytosol | 2.7.1.107 | EB819_RS05335 | -
isopentadecanoyl-phosphatidate cytidylyltransferase | CTP + 1,2-diisopentadecanoyl-sn-glycerol 3-phosphate -> PPi + H+ + CDP-1,2-diisopentadecanoylglycerol | cytosol | 2.7.7.41 | EB819_RS12005 | -
anteisopentadecanoyl-lipoteichoic acid synthesis (n=24), linked, N-acetylglucosamine substituted | Anteisopentadecanoyllipoteichoic acid (n=24), linked, unsubstituted + 24 UDP-N-acetylglucosamine <-> Anteisopentadecanoyllipoteichoic acid (n=24), linked, N-acetyl-D-glucosamine + 24 UDP | cytosol | 2.7.8.- | WP_069800216.1 | -
8-methyl-trans-dec-2-enoyl-ACP:NAD+ oxidoreductase (A-specific) | 8-methyl-trans-dec-2-enoyl-ACP + NADH + H+ -> 8-methyl-decanoyl-ACP + NAD | cytosol | 1.3.1.0 | EB819_RS06120 or EB819_RS05225 | -
diacylglycerol kinase (n-C18:1) | 1,2-Diacyl-sn-glycerol dioctadec-11-enoyl + ATP <-> 1,2-dioctadec-11-enoyl-sn-glycerol 3-phosphate + ADP | cytosol | 2.7.1.107 | EB819_RS05335 | -
CDP-diacylglycerol synthetase (n-C18:1) | CTP + 1,2-dioctadec-11-enoyl-sn-glycerol 3-phosphate -> CDP-1,2-dioctadec-11-enoylglycerol + PPi + H+ | cytosol | 2.7.7.41 | EB819_RS12005 | -
diacylglycerol kinase (n-C16:0) | 1,2-Diacyl-sn-glycerol dihexadecanoyl + ATP -> 1,2-dihexadecanoyl-sn-glycerol 3-phosphate + ADP | cytosol | 2.7.1.107 | EB819_RS05335 | -
CDP-diacylglycerol synthetase (n-C16:0) | CTP + 1,2-dihexadecanoyl-sn-glycerol 3-phosphate -> CDP-1,2-dihexadecanoylglycerol + PPi + H+ | cytosol | 2.7.7.41 | EB819_RS12005 | -
14-methyl-trans-pentadec-2-enoyl-ACP:NAD+ oxidoreductase (A-specific) | 14-methyl-trans-pentadec-2-enoyl-ACP + NADH + H+ -> 14-methyl-pentadecanoyl-ACP + NAD | cytosol | 1.3.1.0 | EB819_RS06120 or EB819_RS05225 | -
13-methyl-trans-tetra-dec-2-enoyl-ACP:NAD+ oxidoreductase (A-specific) | 13-methyl-trans-tetra-dec-2-enoyl-ACP + NADH + H+ -> 13-methyl-tetra-decanoyl-ACP + NAD | cytosol | 1.3.1.0 | EB819_RS06120 or EB819_RS05225 | -
10-methyl-trans-undec-2-enoyl-ACP:NAD+ oxidoreductase (A-specific) | 10-methyl-trans-undec-2-enoyl-ACP + NADH + H+ -> 10-methyl-undecanoyl-ACP + NAD | cytosol | 1.3.1.0 | EB819_RS06120 or EB819_RS05225 | -
6-methyl-trans-hept-2-enoyl-ACP:NAD+ oxidoreductase (A-specific) | 6-methyl-trans-hept-2-enoyl-ACP + NADH + H+ -> 6-methyl-heptanoyl-ACP + NAD | cytosol | 1.3.1.0 | EB819_RS06120 or EB819_RS05225 | -